SRR22360842_bin.8 (ParkinsonLab/Chicken_microbiome): (aminomethyl)phosphonate degradation
Organism: an organism or community that the file does not name
4 reactions and 2 genes.

- PRPP + Adenine → H+ + PPi + AMP in the cytosol. AMP:diphosphate phospho-D-ribosyltransferase (EC 2.4.2.7), encoded by k141_18005_2692_3222 or k141_9747_2547_2038.
- PRPP + Guanine → H+ + PPi + GMP in the cytosol. GMP:diphosphate 5-phospho-alpha-D-ribosyltransferase (EC 2.4.2.7), encoded by k141_18005_2692_3222 or k141_9747_2547_2038.
- PRPP + 5-Amino-4-imidazolecarboxyamide → H+ + PPi + AICAR in the cytosol. 1-(5'-Phosphoribosyl)-5-amino-4-imidazolecarboxamide:pyrophosphate phosphoribosyltransferase (EC 2.4.2.7), encoded by k141_9747_2547_2038.
- H+ + PPi + AICAR ⇌ PRPP + C04051 in the cytosol. adenine phosphoribosyltransferase (EC 2.4.2.7), encoded by k141_9747_2547_2038.